A KEGG organism pathway
Organism: Plantactinospora sp. KBS50 (Prokaryotes > Bacteria > Actinomycetota > Plantactinospora)
Projected from a reference pathway through KEGG orthologs, so not all of it need apply to this organism.

[Reaction sequence 1]
(1) D-Fructose 6-phosphate => D-Glucosamine 6-phosphate. L-Glutamine + D-Fructose 6-phosphate <=> L-Glutamate + D-Glucosamine 6-phosphate (R00768, EC 2.6.1.16). Catalysed by glutamine---fructose-6-phosphate transaminase (isomerizing): glmS (CIK06_04410), glmS (CIK06_15645), CIK06_24075.
(2) D-Glucosamine 6-phosphate => alpha-D-Glucosamine 1-phosphate. alpha-D-Glucosamine 1-phosphate <=> D-Glucosamine 6-phosphate (R02060, EC 5.4.2.10). Catalysed by phosphoglucosamine mutase: CIK06_04390.
(3) alpha-D-Glucosamine 1-phosphate => N-Acetyl-alpha-D-glucosamine 1-phosphate. Acetyl-CoA + alpha-D-Glucosamine 1-phosphate <=> CoA + N-Acetyl-alpha-D-glucosamine 1-phosphate (R05332, EC 2.3.1.157). Catalysed by bifunctional UDP-N-acetylglucosamine pyrophosphorylase / glucosamine-1-phosphate N-acetyltransferase: glmU (CIK06_03665).
(4) N-Acetyl-alpha-D-glucosamine 1-phosphate => UDP-N-acetyl-alpha-D-glucosamine. UTP + N-Acetyl-alpha-D-glucosamine 1-phosphate <=> Diphosphate + UDP-N-acetyl-alpha-D-glucosamine (R00416, EC 2.7.7.23). Catalysed by bifunctional UDP-N-acetylglucosamine pyrophosphorylase / glucosamine-1-phosphate N-acetyltransferase: glmU.
(5) UDP-N-acetyl-alpha-D-glucosamine => UDP-N-acetyl-3-(1-carboxyvinyl)-D-glucosamine. Phosphoenolpyruvate + UDP-N-acetyl-alpha-D-glucosamine <=> UDP-N-acetyl-3-(1-carboxyvinyl)-D-glucosamine + Orthophosphate (R00660, EC 2.5.1.7). Catalysed by UDP-N-acetylglucosamine 1-carboxyvinyltransferase: murA (CIK06_20835), murA (CIK06_23215).
(6) UDP-N-acetyl-3-(1-carboxyvinyl)-D-glucosamine => UDP-N-acetylmuramate. UDP-N-acetylmuramate + NAD+ <=> UDP-N-acetyl-3-(1-carboxyvinyl)-D-glucosamine + NADH + H+ (R03191, EC 1.3.1.98). Catalysed by UDP-N-acetylmuramate dehydrogenase: CIK06_26215. Alternatively: UDP-N-acetylmuramate + NADP+ <=> UDP-N-acetyl-3-(1-carboxyvinyl)-D-glucosamine + NADPH + H+ (R03192, EC 1.3.1.98). Catalysed by UDP-N-acetylmuramate dehydrogenase: CIK06_26215.

[Reaction sequence 2]
(1) alpha-D-Glucose => alpha-D-Glucose 6-phosphate. ATP + alpha-D-Glucose <=> ADP + alpha-D-Glucose 6-phosphate (R01786, EC 2.7.1.2). Catalysed by glucokinase: CIK06_06940, CIK06_20675, CIK06_26675. Alternatively: Polyphosphate + alpha-D-Glucose <=> Polyphosphate + alpha-D-Glucose 6-phosphate (R02189, EC 2.7.1.63). Catalysed by polyphosphate glucokinase: CIK06_25245.
(2) alpha-D-Glucose 6-phosphate => D-Glucose 1-phosphate. D-Glucose 1-phosphate <=> alpha-D-Glucose 6-phosphate (R00959, EC 5.4.2.2). Catalysed by phosphoglucomutase: CIK06_10315.
(3) D-Glucose 1-phosphate => UDP-glucose. UTP + D-Glucose 1-phosphate <=> Diphosphate + UDP-glucose (R00289, EC 2.7.7.9). Catalysed by UTP--glucose-1-phosphate uridylyltransferase: CIK06_03205.

[Reaction sequence 3]
(1) D-Glucose 1-phosphate => dTDP-glucose. dTTP + D-Glucose 1-phosphate <=> Diphosphate + dTDP-glucose (R02328, EC 2.7.7.24). Catalysed by glucose-1-phosphate thymidylyltransferase: CIK06_11025.
(2) dTDP-glucose => dTDP-4-oxo-6-deoxy-D-glucose. dTDP-glucose <=> dTDP-4-oxo-6-deoxy-D-glucose + H2O (R06513, EC 4.2.1.46). Catalysed by dTDP-glucose 4,6-dehydratase: rfbB (CIK06_11030), rfbB (CIK06_14020), CIK06_28515.
(3) dTDP-4-oxo-6-deoxy-D-glucose <=> dTDP-4-dehydro-beta-L-rhamnose (R06514, EC 5.1.3.13). Catalysed by dTDP-4-dehydrorhamnose 3,5-epimerase: CIK06_14030.
(4) dTDP-4-dehydro-beta-L-rhamnose => dTDP-L-rhamnose. dTDP-L-rhamnose + NADP+ <=> dTDP-4-dehydro-beta-L-rhamnose + NADPH + H+ (R02777, EC 1.1.1.133). Catalysed by dTDP-4-dehydrorhamnose reductase: CIK06_11420, rfbD (CIK06_14015).

[Reaction sequence 4]
(1) UDP-N-acetyl-alpha-D-glucosamine => UDP-2-acetamido-2,6-dideoxy-beta-L-arabino-hexos-4-ulose. UDP-N-acetyl-alpha-D-glucosamine <=> UDP-2-acetamido-2,6-dideoxy-beta-L-arabino-hexos-4-ulose + H2O (R09697, EC 4.2.1.115). Catalysed by UDP-N-acetylglucosamine 4,6-dehydratase: CIK06_10360, pseB (CIK06_15465).
(2) UDP-2-acetamido-2,6-dideoxy-beta-L-arabino-hexos-4-ulose <=> UDP-2-acetamido-2,6-dideoxy-beta-L-lyxo-4-hexulose (R12553, EC 1.1.1.367). Catalysed by UDP-2-acetamido-2,6-beta-L-arabino-hexul-4-ose reductase: CIK06_10365.
(3) UDP-2-acetamido-2,6-dideoxy-beta-L-lyxo-4-hexulose => UDP-2-acetamido-2,6-dideoxy-beta-L-talose. UDP-2-acetamido-2,6-dideoxy-beta-L-lyxo-4-hexulose + NADPH + H+ <=> UDP-2-acetamido-2,6-dideoxy-beta-L-talose + NADP+ (R12552, EC 1.1.1.367). Catalysed by UDP-2-acetamido-2,6-beta-L-arabino-hexul-4-ose reductase: CIK06_10365.
(4) UDP-2-acetamido-2,6-dideoxy-beta-L-talose <=> UDP-N-acetyl-beta-L-fucosamine (R10676, EC 5.1.3.28). Catalysed by UDP-N-acetyl-L-fucosamine synthase: CIK06_10370.

[Reaction sequence 5]
(1) D-Fructose 6-phosphate <=> D-Mannose 6-phosphate. D-Mannose 6-phosphate <=> D-Fructose 6-phosphate (R00772, EC 5.3.1.8). Catalysed by mannose-6-phosphate isomerase: manA (CIK06_05260); glucose/mannose-6-phosphate isomerase: CIK06_05250.
(2) D-Mannose 6-phosphate <=> D-Mannose 1-phosphate (R01818, EC 5.4.2.8). Catalysed by phosphomannomutase: CIK06_05240, CIK06_25005.
(3) D-Mannose 1-phosphate => GDP-mannose. GTP + D-Mannose 1-phosphate <=> Diphosphate + GDP-mannose (R00885, EC 2.7.7.13). Catalysed by mannose-1-phosphate guanylyltransferase: CIK06_05175.

[Reaction sequence 6]
(1) alpha-D-Galactose => alpha-D-Galactose 1-phosphate. ATP + alpha-D-Galactose <=> ADP + alpha-D-Galactose 1-phosphate (R01092, EC 2.7.1.6). Catalysed by galactokinase: galK (CIK06_03705).
(2) alpha-D-Galactose 1-phosphate => UDP-alpha-D-galactose. UDP-glucose + alpha-D-Galactose 1-phosphate <=> D-Glucose 1-phosphate + UDP-alpha-D-galactose (R00955, EC 2.7.7.12). Catalysed by UDPglucose--hexose-1-phosphate uridylyltransferase: galT (CIK06_04785).

[Reaction sequence 7 (genes listed for only part of it)]
(1) Sedoheptulose 7-phosphate <=> D-glycero-beta-D-manno-Heptose 7-phosphate (R05645, EC 5.3.1.28). Catalysed by D-sedoheptulose 7-phosphate isomerase: CIK06_10855.
(2) D-glycero-beta-D-manno-Heptose 7-phosphate => D-glycero-beta-D-manno-Heptose 1,7-bisphosphate. ATP + D-glycero-beta-D-manno-Heptose 7-phosphate <=> ADP + D-glycero-beta-D-manno-Heptose 1,7-bisphosphate (R05646, EC 2.7.1.167). Catalysed by D-beta-D-heptose 7-phosphate kinase / D-beta-D-heptose 1-phosphate adenosyltransferase: rfaE2 (CIK06_02550).
(3) D-glycero-beta-D-manno-Heptose 1,7-bisphosphate => D-glycero-beta-D-manno-Heptose 1-phosphate. Reaction R05647. No gene is listed for this step.
(4) D-glycero-beta-D-manno-Heptose 1-phosphate => ADP-D-glycero-beta-D-manno-heptose. ATP + D-glycero-beta-D-manno-Heptose 1-phosphate <=> Diphosphate + ADP-D-glycero-beta-D-manno-heptose (R05644, EC 2.7.7.70). Catalysed by D-beta-D-heptose 7-phosphate kinase / D-beta-D-heptose 1-phosphate adenosyltransferase: rfaE2; D-glycero-beta-D-manno-heptose 1-phosphate adenylyltransferase: CIK06_27580.
(5) ADP-D-glycero-beta-D-manno-heptose => ADP-L-glycero-beta-D-manno-heptose. Reaction R05176. No gene is listed for this step.

[Reaction sequence 8 (genes listed for only part of it)]
(1) dTDP-4-oxo-6-deoxy-D-glucose => dTDP-3,4-dioxo-2,6-dideoxy-D-glucose. dTDP-4-oxo-6-deoxy-D-glucose <=> dTDP-3,4-dioxo-2,6-dideoxy-D-glucose + H2O (R05518, EC 4.2.1.159). Catalysed by dTDP-4-dehydro-6-deoxy-alpha-D-glucopyranose 2,3-dehydratase: CIK06_11040.
(2) dTDP-3,4-dioxo-2,6-dideoxy-D-glucose => dTDP-4-oxo-2,6-dideoxy-D-allose. dTDP-3,4-dioxo-2,6-dideoxy-D-glucose + NADPH + H+ <=> dTDP-4-oxo-2,6-dideoxy-D-allose + NADP+ (R11051, EC 1.1.1.-). Catalysed by NDP-hexose C3-ketoreductase / dTDP-4-oxo-2-deoxy-alpha-D-pentos-2-ene 2,3-reductase: CIK06_02735.
(3) dTDP-4-oxo-2,6-dideoxy-D-allose => dTDP-3-methyl-4-oxo-2,6-dideoxy-D-glucose. Reaction R08933. No gene is listed for this step.
(4) dTDP-3-methyl-4-oxo-2,6-dideoxy-D-glucose <=> dTDP-3-methyl-4-oxo-2,6-dideoxy-L-allose (R08934, EC 5.1.3.-). Catalysed by NDP-hexose 5-epimerase: CIK06_11020.
(5) dTDP-3-methyl-4-oxo-2,6-dideoxy-L-allose => dTDP-L-mycarose. Reaction R06436. No gene is listed for this step.

[Reaction sequence 9 (genes listed for only part of it)]
(1) dTDP-4-oxo-6-deoxy-D-glucose => dTDP-3,4-dioxo-2,6-dideoxy-D-glucose. Reaction R05518 (CIK06_11040), as in step 1 of reaction sequence 8.
(2) dTDP-3,4-dioxo-2,6-dideoxy-D-glucose => dTDP-4-oxo-2,6-dideoxy-D-glucose. dTDP-3,4-dioxo-2,6-dideoxy-D-glucose + NADPH + H+ <=> dTDP-4-oxo-2,6-dideoxy-D-glucose + NADP+ (R05526, EC 1.1.1.384). Catalysed by dTDP-3,4-didehydro-2,6-dideoxy-alpha-D-glucose 3-reductase: CIK06_11045.
(3) dTDP-4-oxo-2,6-dideoxy-D-glucose => dTDP-4-oxo-2,3,6-trideoxy-D-glucose. dTDP-4-oxo-2,6-dideoxy-D-glucose + Reduced ferredoxin + H+ <=> dTDP-4-oxo-2,3,6-trideoxy-D-glucose + H2O + Oxidized ferredoxin (R08930, EC 4.2.1.164). Catalysed by dTDP-4-dehydro-2,6-dideoxy-D-glucose 3-dehydratase: CIK06_11140.
(4) dTDP-4-oxo-2,3,6-trideoxy-D-glucose => dTDP-4-amino-2,3,4,6-tetradeoxy-D-glucose. Reaction R08931. No gene is listed for this step.
(5) dTDP-4-amino-2,3,4,6-tetradeoxy-D-glucose => dTDP-D-forosamine. Reaction R08932. No gene is listed for this step.

[Reaction sequence 10 (genes listed for only part of it)]
(1) 1,6-Anhydro-N-acetyl-beta-muramate => N-Acetylmuramic acid 6-phosphate. ATP + 1,6-Anhydro-N-acetyl-beta-muramate + H2O <=> ADP + N-Acetylmuramic acid 6-phosphate (R12755, EC 2.7.1.170). Catalysed by anhydro-N-acetylmuramic acid kinase: CIK06_08215.
(2) N-Acetylmuramic acid 6-phosphate => N-Acetylmuramate. Reaction R11785. No gene is listed for this step.
(3) N-Acetylmuramate => N-Acetylmuramic acid alpha-1-phosphate. Reaction R11024. No gene is listed for this step.
(4) N-Acetylmuramic acid alpha-1-phosphate => UDP-N-acetylmuramate. N-Acetylmuramic acid alpha-1-phosphate + UTP <=> UDP-N-acetylmuramate + Diphosphate (R11025, EC 2.7.7.99). Catalysed by N-acetyl-alpha-D-muramate 1-phosphate uridylyltransferase: CIK06_20740.

[Reaction sequence 11 (genes listed for only part of it)]
(1) GDP-mannose => GDP-4-dehydro-6-deoxy-D-mannose. Reaction R00888. No gene is listed for this step.
(2) GDP-4-dehydro-6-deoxy-D-mannose => GDP-6-deoxy-D-mannose. GDP-6-deoxy-D-mannose + NAD+ <=> GDP-4-dehydro-6-deoxy-D-mannose + NADH + H+ (R03397, EC 1.1.1.281). Catalysed by GDP-4-dehydro-6-deoxy-D-mannose reductase: CIK06_06155. Alternatively: GDP-6-deoxy-D-mannose + NADP+ <=> GDP-4-dehydro-6-deoxy-D-mannose + NADPH + H+ (R03399, EC 1.1.1.281). Catalysed by GDP-4-dehydro-6-deoxy-D-mannose reductase: CIK06_06155.

[Further reactions]
  D-Glucose 1-phosphate => CDP-glucose. CTP + D-Glucose 1-phosphate <=> Diphosphate + CDP-glucose (R00956, EC 2.7.7.33). Catalysed by glucose-1-phosphate cytidylyltransferase: CIK06_23065.
  CDP-3,6-dideoxy-D-glucose <=> CDP-3,6-dideoxy-D-mannose (R04266, EC 5.1.3.10). Catalysed by CDP-paratose 2-epimerase: CIK06_00430.
  UDP-N-acetyl-alpha-D-glucosamine => UDP-N-acetyl-2-amino-2-deoxy-D-glucuronate. UDP-N-acetyl-alpha-D-glucosamine + 2 NAD+ + H2O <=> UDP-N-acetyl-2-amino-2-deoxy-D-glucuronate + 2 NADH + 2 H+ (R00421, EC 1.1.1.136). Catalysed by UDP-N-acetyl-D-glucosamine dehydrogenase: CIK06_14660.
  Sedoheptulose 7-phosphate <=> D-glycero-alpha-D-manno-Heptose 7-phosphate (R09769, EC 5.3.1.28). Catalysed by D-sedoheptulose 7-phosphate isomerase: CIK06_10855.
  UDP-glucose => UDP-glucuronate. UDP-glucose + H2O + 2 NAD+ <=> UDP-glucuronate + 2 NADH + 2 H+ (R00286, EC 1.1.1.22). Catalysed by UDPglucose 6-dehydrogenase: CIK06_05135, CIK06_28125.
  UDP-N-acetyl-alpha-D-glucosamine <=> UDP-N-acetyl-D-mannosamine (R00420, EC 5.1.3.14). Catalysed by UDP-N-acetylglucosamine 2-epimerase (non-hydrolysing): CIK06_12295.
  UDP-glucose <=> UDP-alpha-D-galactose (R00291, EC 5.1.3.2). Catalysed by UDP-glucose 4-epimerase: galE (CIK06_03710), galE (CIK06_08305), CIK06_09965, CIK06_12320, CIK06_26110.
  D-Glucose 1-phosphate => ADP-glucose. ATP + D-Glucose 1-phosphate <=> Diphosphate + ADP-glucose (R00948, EC 2.7.7.27). Catalysed by glucose-1-phosphate adenylyltransferase: glgC (CIK06_10310).
  dTDP-6-deoxy-beta-L-talose <=> dTDP-L-rhamnose (R10279, EC 5.1.3.25). Catalysed by dTDP-L-rhamnose 4-epimerase: CIK06_06490.
  alpha-D-Glucose 6-phosphate <=> D-Fructose 6-phosphate (R13199, EC 5.3.1.9). Catalysed by glucose-6-phosphate isomerase: CIK06_10110, CIK06_19700; glucose/mannose-6-phosphate isomerase: CIK06_05250.

This pathway is Biosynthesis of nucleotide sugars - Plantactinospora sp. KBS50.
KEGG pathway plk01250
Class: Pathway map

[Modules complete in this genome]
  UDP-Glc biosynthesis, Glc => UDP-Glc (M00549)
  UDP-Gal biosynthesis, Gal => UDP-Gal (M00554)
  dTDP-L-Rha biosynthesis, Glc-1P => dTDP-L-Rha (M00793)
  UDP-L-FucNAc biosynthesis, UDP-GlcNAc => UDP-L-FucNAc (M00923)
  UDP-GlcNAc biosynthesis, prokaryotes, Fru-6P => UDP-GlcNAc (M00909)
  UDP-MurNAc biosynthesis, Fru-6P => UDP-MurNAc (M00995)
  GDP-Man biosynthesis, Fru-6P => GDP-Man (M01000)
